v4.1.2 (Halion1/dFBA-Y.lipo): Amino sugar and nucleotide sugar metabolism
Organism: Yarrowia lipolytica
23 reactions and 26 genes.

- ATP + D-galactose -> ADP + alpha-D-galactose 1-phosphate + H+ in the cytoplasm. galactokinase (EC 2.7.1.6), encoded by YALI0C13090g. Reaction included due to orthology and bidirectional BLAST with S. cerevisiae gene, added by getModelFromHomology
- alpha-D-galactose 1-phosphate + H+ + UTP -> diphosphate + UDP-D-galactose in the cytoplasm. galactose-1-phosphate uridylyltransferase (EC 2.7.7.12), encoded by YALI0F23947g. Reaction included due to orthology and bidirectional BLAST with S. cerevisiae gene, added by getModelFromHomology
- UDP-D-glucose <-> UDP-D-galactose in the cytoplasm. UDPglucose 4-epimerase (EC 5.1.3.2, 5.1.3.3), encoded by YALI0E26829g. Reaction included due to orthology and bidirectional BLAST with S. cerevisiae gene, added by getModelFromHomology
- alpha-D-galactose 1-phosphate + UDP-D-glucose <-> D-glucose 1-phosphate + UDP-D-galactose in the cytoplasm. UDPglucose--hexose-1-phosphate uridylyltransferase (EC 2.7.7.12), encoded by YALI0F23947g. Reaction included due to orthology and bidirectional BLAST with S. cerevisiae gene, added by getModelFromHomology
- D-glucose 6-phosphate <-> D-glucose 1-phosphate in the cytoplasm. phosphoglucomutase (EC 5.4.2.2), encoded by YALI0E02090g. PMID 18042468, 8119301. Reaction included due to orthology and bidirectional BLAST with S. cerevisiae gene, added by getModelFromHomology
- D-glucose 1-phosphate + H+ + UTP <-> diphosphate + UDP-D-glucose in the cytoplasm. UTP-glucose-1-phosphate uridylyltransferase (EC 2.7.7.9), encoded by YALI0A02310g. PMID 7588797. Reaction included due to orthology and bidirectional BLAST with S. cerevisiae gene, added by getModelFromHomology
- ATP + D-fructose -> ADP + D-fructose 6-phosphate + H+ in the cytoplasm. hexokinase (D-fructose:ATP) (EC 2.7.1.1), encoded by YALI0B22308g. Reaction included due to bidirectional BLAST with S. cerevisiae gene, added by getModelFromHomology
- D-glucose 6-phosphate <-> D-fructose 6-phosphate in the cytoplasm. glucose-6-phosphate isomerase (EC 5.3.1.9), encoded by YALI0F07711g. PMID 8435847. Reaction included due to orthology and bidirectional BLAST with S. cerevisiae gene, added by getModelFromHomology
- D-fructose 6-phosphate + L-glutamine -> alpha-D-glucosamine 6-phosphate + L-glutamate in the cytoplasm. glutamine-fructose-6-phosphate transaminase (EC 2.6.1.16), encoded by YALI0B21428g. PMID 2656689. Reaction included due to orthology and bidirectional BLAST with S. cerevisiae gene, added by getModelFromHomology
- acetyl-CoA + alpha-D-glucosamine 6-phosphate <-> coenzyme A + H+ + N-acetyl-D-glucosamine 6-phosphate in the cytoplasm. N-acetylglucosamine-6-phosphate synthase (EC 2.3.1.4), encoded by YALI0D20152g. PMID 9867860. Identified by MENECO to produce biomass components
- N-acetyl-D-glucosamine 6-phosphate <-> N-acetyl-alpha-D-glucosamine 1-phosphate in the cytoplasm. phosphoacetylglucosamine mutase (EC 5.4.2.3), encoded by YALI0E29579g. PMID 8174553. Reaction included due to orthology and bidirectional BLAST with S. cerevisiae gene, added by getModelFromHomology
- H+ + N-acetyl-alpha-D-glucosamine 1-phosphate + UTP <-> diphosphate + UDP-N-acetyl-alpha-D-glucosamine in the cytoplasm. UDP-N-acetylglucosamine diphosphorylase (EC 2.7.7.23), encoded by YALI0E03146g. PMID 16408321. Reaction included due to orthology and bidirectional BLAST with S. cerevisiae gene, added by getModelFromHomology
- UDP-N-acetyl-alpha-D-glucosamine -> chitin + H+ + UDP in the cytoplasm. chitin synthase (EC 2.4.1.16), encoded by YALI0B16324g or YALI0C24354g or YALI0D03179g or YALI0D25938g or YALI0E10417g or YALI0E22198g or YALI0F28655g. PMID 16408321.
- chitin [cytoplasm] + H2O [cytoplasm] -> acetate [cytoplasm] + chitosan [cell envelope] + H+ [cytoplasm]. chitin deacetylase (EC 3.5.1.41), encoded by YALI0F30833g. Reaction included due to orthology and bidirectional BLAST with S. cerevisiae gene, added by getModelFromHomology
- H2O + N-acetyl-D-glucosamine 6-phosphate -> acetate + alpha-D-glucosamine 6-phosphate in the cytoplasm. N-Acetyl-D-glucosamine-6-phosphate amidohydrolase (EC 3.5.1.25), encoded by YALI0E20163g. Reaction included from KEGG
- alpha-D-glucosamine 1-phosphate <-> alpha-D-glucosamine 6-phosphate in the cytoplasm. phosphoglucosamine mutase (EC 5.4.2.3), encoded by YALI0E29579g. PMID 8174553. Reaction included due to orthology and bidirectional BLAST with S. cerevisiae gene, added by getModelFromHomology
- D-mannose 6-phosphate <-> D-fructose 6-phosphate in the cytoplasm. mannose-6-phosphate isomerase (EC 5.3.1.8), encoded by YALI0B18348g. Reaction included due to orthology and bidirectional BLAST with S. cerevisiae gene, added by getModelFromHomology
- ATP + D-glucose -> ADP + D-glucose 6-phosphate + H+ in the cytoplasm. hexokinase (D-glucose:ATP) (EC 2.7.1.1, 2.7.1.2), encoded by YALI0B22308g or YALI0E15488g. PMID 6394965. Reaction included due to bidirectional BLAST with S. cerevisiae gene, added by getModelFromHomology
- ATP + D-mannose -> ADP + D-mannose 6-phosphate + H+ in the cytoplasm. hexokinase (D-mannose:ATP) (EC 2.7.1.1), encoded by YALI0B22308g. Reaction included due to bidirectional BLAST with S. cerevisiae gene, added by getModelFromHomology
- D-mannose 1-phosphate <-> D-mannose 6-phosphate in the cytoplasm. phosphomannomutase (EC 5.4.2.8), encoded by YALI0D13112g. Reaction included due to bidirectional BLAST with S. cerevisiae gene, added by getModelFromHomology
- D-mannose 1-phosphate + GTP + H+ -> diphosphate + GDP-alpha-D-mannose in the cytoplasm. mannose-1-phosphate guanylyltransferase (EC 2.7.7.13), encoded by YALI0C06490g. Reaction included due to orthology and bidirectional BLAST with S. cerevisiae gene, added by getModelFromHomology
- alpha-D-ribose 1-phosphate <-> ribose-5-phosphate in the cytoplasm. phosphopentomutase (EC 5.4.2.2, 5.4.2.7), encoded by YALI0E02090g or YALI0E02244g. Reaction included due to orthology and bidirectional BLAST with S. cerevisiae gene, added by getModelFromHomology
- ATP + D-glucosamine -> ADP + alpha-D-glucosamine 6-phosphate + H+ in the cytoplasm. ATP:D-glucosamine 6-phosphotransferase (EC 2.7.1.1), encoded by YALI0B22308g or YALI0E15488g or YALI0E20207g. Reaction included from KEGG

Genes: YALI0F30833g, YALI0B16324g, YALI0C24354g, YALI0D03179g, YALI0D25938g, YALI0E10417g, YALI0E22198g, YALI0F28655g, YALI0C13090g, YALI0F23947g, YALI0F07711g, YALI0B21428g, YALI0B22308g, YALI0E15488g, YALI0C06490g, YALI0B18348g, YALI0D20152g, YALI0E29579g, YALI0E02090g, YALI0D13112g, YALI0E02244g, YALI0E03146g, YALI0E26829g, YALI0A02310g, YALI0E20207g, YALI0E20163g